PWY-8328 in an organism or community that the file does not name
Subsystem of Rectum.out.p_ctg.gfa.seq.fa.len.circular.fa.143 (ParkinsonLab/ChickenGIT_modeling), a genome-scale metabolic model of an organism or community that the file does not name. It holds 3 reactions.

reaction | equation | compartment | EC | gene rule | PMID
rxn00175_c0: Acetate:CoA ligase (AMP-forming) | ATP + CoA + Acetate => PPi + H+ + AMP + Acetyl-CoA | cytosol | 6.2.1.1 | - | -
rxn00226_c0: ATP:acetate adenylyltransferase | ATP + Acetate => PPi + Acetyl adenylate | cytosol | 6.2.1.1 | - | -
rxn00176_c0: acetyl adenylate:CoA acetyltransferase | CoA + Acetyl adenylate => H+ + AMP + Acetyl-CoA | cytosol | 6.2.1.1 | - | -